O-Antigen nucleotide sugar biosynthesis - Aquimarina sp. TRL1
KEGG pathway aqr00541
Organism: Aquimarina sp. TRL1 (Prokaryotes > Bacteria > Bacteroidota > Aquimarina)
The steps and any description are KEGG's general ones. This genome's genes are matched to them by orthology.
Only part of this genome's gene assignments is listed here.
Class: Metabolism > Glycan biosynthesis and metabolism

dTDP-L-Rha biosynthesis, Glc-1P => dTDP-L-Rha (module M00793, complete in this genome):
1) D-Glucose 1-phosphate => dTDP-glucose. Reaction R02328.
2) dTDP-glucose => dTDP-4-oxo-6-deoxy-D-glucose. Reaction R06513.
3) dTDP-4-oxo-6-deoxy-D-glucose <=> dTDP-4-dehydro-beta-L-rhamnose (R06514, EC 5.1.3.13). Catalysed by dTDP-4-dehydrorhamnose 3,5-epimerase: rfbC (HN014_07210).
4) dTDP-4-dehydro-beta-L-rhamnose => dTDP-L-rhamnose. dTDP-L-rhamnose + NADP+ <=> dTDP-4-dehydro-beta-L-rhamnose + NADPH + H+ (R02777, EC 1.1.1.133). Catalysed by dTDP-4-dehydrorhamnose reductase: rfbD (HN014_07220).

Further reactions:
  D-Arabinose 5-phosphate => 3-Deoxy-D-manno-octulosonate 8-phosphate. 3-Deoxy-D-manno-octulosonate 8-phosphate + Orthophosphate <=> Phosphoenolpyruvate + D-Arabinose 5-phosphate + H2O (R03254, EC 2.5.1.55). Catalysed by 2-dehydro-3-deoxyphosphooctonate aldolase (KDO 8-P synthase): kdsA (HN014_12030).

Modules complete in this genome:
  dTDP-L-Rha biosynthesis, Glc-1P => dTDP-L-Rha (M00793)
